KDO2-Lipid A biosynthesis in Ralstonia pseudosolanacearum GMI1000
Subsystem of Ralstonia_solanacearum_GMI1000_SEED_model (yw595/SEED), a genome-scale metabolic model of Ralstonia pseudosolanacearum GMI1000. It holds 13 reactions and 13 genes.

reaction | equation | compartment | EC | gene rule | PMID
rxn06729: (R)-3-Hydroxytetradecanoly-[acyl-carrier-protein]:UDP-N-acetyl- | UDP-N-acetylglucosamine + HMA -> UDP-3-O-(beta-hydroxymyristoyl)-N-acetylglucosamine + ACP | cytosol | 2.3.1.129 | peg.1416 | -
rxn03146: UDP-3-O-acetylglucosamine deacetylase | H2O + UDP-3-O-(beta-hydroxymyristoyl)-N-acetylglucosamine <-> Acetate + UDP-3-O-(beta-hydroxymyristoyl)-D-glucosamine | cytosol | 3.5.1.- | peg.2837 | -
rxn06723: UDP-3-O-(3-hydroxymyristoyl)glucosamine acyltransferase | UDP-3-O-(beta-hydroxymyristoyl)-D-glucosamine + HMA -> H+ + UDP-2,3-bis(3-hydroxytetradecanoyl)glucosamine + ACP | cytosol | 2.3.1.- | peg.1414 | -
rxn03159: UDP-2,3-bis(3-hydroxytetradecanoyl)-beta-D-glucosamine:2,3-bis-(3- | UDP-2,3-bis(3-hydroxytetradecanoyl)glucosamine + Lipid X <-> UDP + Lipid A disaccharide | cytosol | 2.4.1.182 | peg.1417 | -
rxn03181: ATP:2,3,2',3'-tetrakis(3-hydroxytetradecanoyl)-D-glucosaminyl-beta- | ATP + Lipid A disaccharide <-> ADP + Lipid IV(A) | cytosol | 2.7.1.130 | peg.2530 | -
rxn03182: 3-deoxy-D-manno-octulosonic acid transferase | CMP-KDO + Lipid IV(A) <-> CMP + KDO-lipid IV(A) | cytosol | 2.-.-.- | peg.693 | -
rxn03439: 3-deoxy-D-manno-octulosonic acid transferase | CMP-KDO + KDO-lipid IV(A) <-> CMP + kdo2-lipid iva | cytosol | 2.-.-.- | peg.693 | -
rxn06865: Endotoxin Synthesis (lauroyl transferase) | kdo2-lipid iva + Dodecanoyl-ACP -> Lauroyl-KDO2-lipid IV(A) + ACP | cytosol | 2.3.1.- | peg.135 and peg.136 | -
rxn03130: UDP-2,3-bis(3-hydroxytetradecanoyl)glucosamine diphosphatase | H2O + UDP-2,3-bis(3-hydroxytetradecanoyl)glucosamine -> UMP + Lipid X | cytosol | 3.6.1.- | peg.1163 | -
rxn02331: 2-Dehydro-3-deoxy-D-octonate-8-phosphate | H2O + Phosphoenolpyruvate + D-Arabinose5-phosphate -> Phosphate + H+ + 3-Deoxy-D-manno-octulosonate8-phosphate | cytosol | 4.1.2.16 | peg.1127 | -
rxn02404: 3-Deoxy-D-manno-octulosonate-8-phosphate 8-phosphohydrolase | H2O + 3-Deoxy-D-manno-octulosonate8-phosphate -> Phosphate + H+ + KDO | cytosol | 3.1.3.45 | peg.412 | -
rxn02405: CTP:3-deoxy-D-manno-octulosonate cytidylyltransferase | CTP + KDO -> PPi + CMP-KDO | cytosol | 2.7.7.38 | peg.2532 | -
rxn01117: D-Arabinose-5-phosphate ketol-isomerase | D-Arabinose5-phosphate <-> D-Ribulose5-phosphate | cytosol | 5.3.1.13 | peg.413 | -

Genes: peg.1416, peg.1127, peg.693, peg.412, peg.2837, peg.1417, peg.1163, peg.135, peg.136, peg.2530, peg.2532, peg.413, peg.1414